Vitamin B6 metabolism in Treponema pallidum subsp. pallidum SS14
Subsystem of 455434.6 (emmamglass/PATHGENN), a genome-scale metabolic model of Treponema pallidum subsp. pallidum SS14. It holds 3 reactions and 1 gene.
The model file names no subsystems; reactions are grouped by the subsystem or pathway that their identifiers have in BiGG, VMH, KEGG or MetaCyc, so a group may be only a fragment of its pathway.
The model names genes by KEGG entries, such as tpp:TPASS_0115. These are probably homologs, not this organism's own genes.

1. Rxnbwi-11.D (rxn38691_c), EC 2.7.1.35
   Pyridoxal + ATP <-> Pyridoxal phosphate + ADP + H+  (cytosol)
   Genes: tpp:TPASS_0115

2. 2.7.1.35 (Plastidal) (rxn38692_c), EC 2.7.1.-
   Pyridoxol + ATP <-> Pyridoxine phosphate + ADP + H+  (cytosol)
   Genes: tpp:TPASS_0115

3. 2.7.1.35 (Plastidal) (rxn38694_c)
   PM + ATP <-> Pyridoxamine phosphate + ADP + H+  (cytosol)
   Genes: tpp:TPASS_0115